One subsystem of Path2Models BMID000000141193, a genome-scale metabolic model of Capnocytophaga ochracea (strain ATCC 27872 / DSM 7271 / JCM 12966 / VPI 2845): 31 reactions and 49 genes.
The model assigns no subsystems; reactions are grouped by the KEGG pathway of their KEGG reaction, so a group may be only a fragment of its pathway. Arrows are two-way because the pipeline did not curate directions.

- UDP-D-glucose(2-) <=> UDP-alpha-D-galactose in the intracellular. UDP-glucose 4-epimerase (EC 5.1.3.2), encoded by galE [Coch_0923] or COCH_RS06605 [Coch_1317] or MetaCyc_GH5D_943_MONOMER.
- alpha-D-galactose 1-phosphate(2-) + UDP-D-glucose(2-) <=> alpha-D-glucose 1-phosphate(2-) + UDP-alpha-D-galactose in the intracellular. UDP-glucose:alpha-D-galactose-1-phosphate uridylyltransferase (EC 2.7.7.12), encoded by COCH_RS07610 [Coch_1514] or MetaCyc_GH5D_1555_MONOMER.
- H(+) + diphosphate(3-) + CDP-D-glucose(2-) <=> H(+) + CTP(3-) + alpha-D-glucose 1-phosphate(2-) in the intracellular. CTP:alpha-D-glucose-1-phosphate cytidylyltransferase (EC 2.7.7.33), encoded by rfbF [Coch_0710] or MetaCyc_GH5D_728_MONOMER.
- alpha-D-glucose 6-phosphate(2-) <=> alpha-D-glucose 1-phosphate(2-) in the intracellular. alpha-D-Glucose 1-phosphate 1,6-phosphomutase (EC 5.4.2.10, 5.4.2.2, 5.4.2.5, 5.4.2.6, 5.4.2.8), encoded by MetaCyc_GH5D_2123_MONOMER.
- H(+) + diphosphate(3-) + UDP-alpha-D-galactose <=> H(+) + UTP (3-) + alpha-D-galactose 1-phosphate(2-) in the intracellular. UTP:alpha-D-galactose-1-phosphate uridylyltransferase (EC 2.7.7.10), encoded by COCH_RS07610 [Coch_1514].
- H(+) + alpha-D-galactose 1-phosphate(2-) + ADP <=> ATP + D-galactopyranose in the intracellular. ATP:D-galactose 1-phosphotransferase (EC 2.7.1.6), encoded by COCH_RS07620 [Coch_1516].
- H2O + UDP-N-acetyl-alpha-D-glucosamine(2-) <=> H(+) + UDP + N-acetyl-alpha-D-mannosamine in the intracellular. UDP-N-acetyl-D-glucosamine 2-epimerase (EC 3.2.1.-, 3.2.1.183, 5.1.3.14), encoded by wecB [Coch_0699] or wecB [Coch_1112].
- N-acetyl-alpha-D-mannosamine <=> N-acetyl-D-glucosamine in the intracellular. D-Mannitol:NAD+ 2-oxidoreductase (EC 5.-.-.-, 5.1.3.8), encoded by COCH_RS10460 [Coch_2066].
- N,N'-diacetylchitobiose + H2O <=> 2 N-acetyl-D-glucosamine in the intracellular. chitobiose N-acetylglucosaminohydrolase (EC 3.2.1.52), encoded by COCH_RS00335 [Coch_0063] or COCH_RS01020 [Coch_0201] or COCH_RS06000 [Coch_1198] or COCH_RS06765 [Coch_1350] or MetaCyc_GH5D_66_MONOMER or MetaCyc_GH5D_207_MONOMER or MetaCyc_GH5D_1222_MONOMER or MetaCyc_GH5D_1382_MONOMER or MetaCyc_GH5D_1457_MONOMER.
- pyruvate + N-acetyl-alpha-D-mannosamine <=> N-acetylneuraminate in the intracellular. D-Mannitol:NAD+ 2-oxidoreductase (EC 4.1.3.3), encoded by COCH_RS10445 [Coch_2063].
- H(+) + N-acetyl-D-mannosamine-6-phosphate + ADP <=> ATP + N-acetyl-alpha-D-mannosamine in the intracellular. ATP:N-acyl-D-mannosamine 6-phosphotransferase (EC 2.7.1.59, 2.7.1.60), no gene assigned.
- UDP-N-acetyl-alpha-D-glucosamine(2-) <=> UDP-N-acetyl-alpha-D-mannosamine in the intracellular. UDP-N-acetyl-D-glucosamine 2-epimerase (EC 5.1.3.14), encoded by wecB [Coch_0699] or wecB [Coch_1112] or MetaCyc_GH5D_717_MONOMER or MetaCyc_GH5D_1135_MONOMER.
- UDP-N-acetyl-alpha-D-glucosamine(2-) + phosphoenolpyruvate <=> UDP-N-acetyl-3-O-(1-carboxylatovinyl)-alpha-D-glucosamine + phosphate in the intracellular. Phosphoenolpyruvate:UDP-N-acetyl-D-glucosamine 1-carboxyvinyl-transferase (EC 2.5.1.7), encoded by murA [Coch_0086] or MetaCyc_GH5D_89_MONOMER.
- H(+) + NADH(2-) + UDP-N-acetyl-3-O-(1-carboxylatovinyl)-alpha-D-glucosamine <=> UDP-N-acetyl-alpha-D-muramate + NAD(+) in the intracellular. UDP-N-acetylmuramate:NADP+ oxidoreductase (EC 1.1.1.158), encoded by murB [Coch_1850].
- H2O + UDP-D-glucose(2-) + 2 NAD(+) <=> 3 H(+) + 2 NADH(2-) + UDP-alpha-D-glucuronate(3-) in the intracellular. UDP-glucose:NAD+ 6-oxidoreductase (EC 1.1.1.22), encoded by COCH_RS03600 [Coch_0712] or MetaCyc_GH5D_730_MONOMER.
- H2O + 2 NAD(+) + UDP-N-acetyl-alpha-D-galactosamine <=> 2 H(+) + H(+) + 2 NADH(2-) + UDP-N-2-acetamido-2-deoxy-alpha-D-glucuronate in the intracellular. R06894 (EC 1.1.1.-), encoded by COCH_RS06020 [Coch_1202].
- H(+) + NADH(2-) + CDP-4-dehydro-6-deoxy-D-glucose(2-) <=> CDP-4-dehydro-3,6-dideoxy-D-glucose(2-) + H2O + NAD(+) in the intracellular. CDP-4-dehydro-3,6-dideoxy-D-glucose:NAD+ 3-oxydoreductase (EC 1.17.1.1), encoded by rfbH [Coch_0708] or COCH_RS03595 [Coch_0711].
- H(+) + CDP-4-dehydro-6-deoxy-D-glucose(2-) + NADPH <=> CDP-4-dehydro-3,6-dideoxy-D-glucose(2-) + H2O + NADP(+) in the intracellular. CDP-4-dehydro-3,6-dideoxy-D-glucose:NADP+ 3-oxydoreductase (EC 1.17.1.1), encoded by rfbH [Coch_0708] or COCH_RS03595 [Coch_0711].
- H(+) + UDP-N-acetyl-3-O-(1-carboxylatovinyl)-alpha-D-glucosamine + NADPH <=> NADP(+) + UDP-N-acetyl-alpha-D-muramate in the intracellular. UDP-N-acetylmuramate:NADP+ oxidoreductase (EC 1.1.1.158), encoded by murB [Coch_1850] or MetaCyc_GH5D_1899_MONOMER.
- CDP-3,6-dideoxy-D-mannose(2-) <=> CDP-3,6-dideoxy-D-glucose(2-) in the intracellular. CDP-3,6-dideoxy-D-glucose 2-epimerase (EC 5.1.3.10), encoded by COCH_RS03560 [Coch_0704].
- CDP-4-dehydro-6-deoxy-D-glucose(2-) + H2O <=> CDP-D-glucose(2-) in the intracellular. CDPglucose 4,6-hydro-lyase (EC 4.2.1.45), encoded by rfbG [Coch_0709] or MetaCyc_GH5D_727_MONOMER.
- N-acetyl-D-glucosamine 6-phosphate <=> N-acetyl-D-mannosamine-6-phosphate in the intracellular. N-Acetyl-D-glucosamine 6-phosphate 2-epimerase (EC 5.1.3.9), no gene assigned.
- H2O + N-acetyl-D-glucosamine 6-phosphate <=> acetate + 2-ammonio-2-deoxy-D-glucopyranose 6-phosphate(1-) in the intracellular. N-Acetyl-D-glucosamine-6-phosphate amidohydrolase (EC 3.5.1.25), no gene assigned.
- L-glutamine zwitterion + beta-D-fructofuranose 6-phosphate(2-) <=> 2-ammonio-2-deoxy-D-glucopyranose 6-phosphate(1-) + L-glutamate in the intracellular. L-glutamine:D-fructose-6-phosphate isomerase (deaminating) (EC 2.6.1.16), encoded by glmS [Coch_1372] or COCH_RS09950 [Coch_1968] or nagB [Coch_2021] or MetaCyc_GH5D_1404_MONOMER.
- H2O + 2-ammonio-2-deoxy-D-glucopyranose 6-phosphate(1-) <=> NH4(+) + beta-D-fructofuranose 6-phosphate(2-) in the intracellular. D-glucosamine-6-phosphate aminohydrolase (ketol isomerizing) (EC 3.5.99.6), encoded by nagB [Coch_2021] or COCH_RS09950 [Coch_1968] or glmS [Coch_1372] or MetaCyc_GH5D_2084_MONOMER.
- beta-D-fructofuranose 6-phosphate(2-) <=> alpha-D-glucose 6-phosphate(2-) in the intracellular. alpha-D-Glucose 6-phosphate ketol-isomerase (EC 5.3.1.9), encoded by pgi [Coch_0819] or MetaCyc_GH5D_838_MONOMER.
- H(+) + ADP + beta-D-fructofuranose 6-phosphate(2-) <=> beta-D-fructofuranose + ATP in the intracellular. ATP:D-fructose 6-phosphotransferase (EC 2.7.1.1, 2.7.1.4), encoded by COCH_RS01130 [Coch_0221].
- beta-D-fructofuranose 6-phosphate(2-) <=> D-mannopyranose 6-phosphate(2-) in the intracellular. D-mannose-6-phosphate aldose-ketose-isomerase (EC 5.3.1.8), encoded by COCH_RS02315 [Coch_0458] or MetaCyc_GH5D_465_MONOMER.
- alpha-D-mannose 1-phosphate(2-) <=> D-mannopyranose 6-phosphate(2-) in the intracellular. D-mannose 6-phosphate 1,6-phosphomutase (EC 5.4.2.8), encoded by glmM [Coch_1742] or MetaCyc_GH5D_1789_MONOMER.
- H(+) + GTP + alpha-D-mannose 1-phosphate(2-) <=> diphosphate(3-) + GDP-alpha-D-mannose in the intracellular. GTP:alpha-D-mannose-1-phosphate guanylyltransferase (EC 2.7.7.13), encoded by COCH_RS09455 [Coch_1876] or MetaCyc_GH5D_1930_MONOMER.
- H(+) + GDP-alpha-D-mannose + phosphate <=> H(+) + GDP(2-) + alpha-D-mannose 1-phosphate(2-) in the intracellular. GDP:D-mannose-1-phosphate guanylyltransferase (EC 2.7.7.22), encoded by COCH_RS09455 [Coch_1876] or MetaCyc_GH5D_1930_MONOMER.

Genes: pgi, MetaCyc_GH5D_838_MONOMER, COCH_RS03600, MetaCyc_GH5D_730_MONOMER, COCH_RS01130, COCH_RS02315, MetaCyc_GH5D_465_MONOMER, glmM, MetaCyc_GH5D_1789_MONOMER, COCH_RS09455, MetaCyc_GH5D_1930_MONOMER, galE, COCH_RS06605, MetaCyc_GH5D_943_MONOMER, COCH_RS07610, MetaCyc_GH5D_1555_MONOMER, COCH_RS07620, glmS, COCH_RS09950, nagB, MetaCyc_GH5D_1404_MONOMER, rfbF, MetaCyc_GH5D_728_MONOMER, wecB, MetaCyc_GH5D_2084_MONOMER, MetaCyc_GH5D_717_MONOMER, MetaCyc_GH5D_1135_MONOMER, murA, MetaCyc_GH5D_89_MONOMER, murB, MetaCyc_GH5D_1899_MONOMER, COCH_RS10460, COCH_RS03560, COCH_RS00335, COCH_RS01020, COCH_RS06000, COCH_RS06765, MetaCyc_GH5D_66_MONOMER, MetaCyc_GH5D_207_MONOMER, MetaCyc_GH5D_1222_MONOMER, MetaCyc_GH5D_1382_MONOMER, MetaCyc_GH5D_1457_MONOMER, COCH_RS10445, rfbG, MetaCyc_GH5D_727_MONOMER, COCH_RS06020, rfbH, COCH_RS03595, MetaCyc_GH5D_2123_MONOMER

Subsystem: Amino sugar and nucleotide sugar metabolism